One subsystem of AGORA2 Staphylococcus aureus subsp aureus TCH130, a genome-scale metabolic model of Staphylococcus aureus subsp aureus TCH130, version 2.01: 5 reactions and 6 genes.

- L-alanine + H+ + Pimeloyl-CoA ⇌ 8-Amino-7-oxononanoate + CO2 + CoA in the cytosol. 8-amino-7-oxononanoate synthase (EC 2.3.1.47), no gene assigned.
- 8-Amino-7-oxononanoate + S-Adenosyl-L-methionine ⇌ S-Adenosyl-4-methylthio-2-oxobutanoate + 7,8-Diaminononanoate in the cytosol. adenosylmethionine-8-amino-7-oxononanoate transaminase (EC 2.6.1.62), encoded by 548474.3.451.peg.
- ATP + CO2 + 7,8-Diaminononanoate → ADP + Dethiobiotin + 3 H+ + phosphate in the cytosol. dethiobiotin synthase (EC 6.3.3.3), encoded by 548474.3.450.peg.
- S-Adenosyl-L-methionine + Dethiobiotin + Sulfur → Biotin + 5-Deoxyadenosine + H+ + L-methionine in the cytosol. Biotin synthase (EC 2.8.1.6), encoded by 548474.3.452.peg.
- Holocarboxylase (biotin covalent bound to Lys residue of apoC) + ATP + Bicarbonate → ADP + Carboxybiotin-carboxyl-carrier protein + H+ + phosphate in the cytosol. biotin-carboxyl-carrier-protein:carbon-dioxide ligase (ADP-forming), encoded by HMPREF0774_RS08055 and HMPREF0774_RS08050 and unknown gene and HMPREF0774_RS08400.

Subsystem: Biotin metabolism